Glycerophospholipid metabolism in Pseudomonas sp HPB0071
Subsystem of AGORA2 Pseudomonas sp HPB0071, a genome-scale metabolic model of Pseudomonas sp HPB0071, version 2.01. It holds 152 reactions and 20 genes.
Reactions are grouped by the subsystem they have in other AGORA2 strains.

1. diacylglycerol kinase (n-C12:0), EC 2.7.1.107
   1,2-Diacyl-sn-glycerol (didodecanoyl, n-C12:0) + ATP → ADP + proton + 1,2-didodecanoyl-sn-glycerol 3-phosphate  (cytoplasm)
   Genes: HMPREF1487_RS14575

2. CDP-diacylglycerol synthetase (n-C12:0), EC 2.7.7.41
   CTP + proton + 1,2-didodecanoyl-sn-glycerol 3-phosphate → CDP-1,2-didodecanoylglycerol + Diphosphate  (cytoplasm)
   Genes: HMPREF1487_RS14340

3. Phosphatidylglycerol synthase (n-C12:0), EC 2.7.8.5
   CDP-1,2-didodecanoylglycerol + Glycerol 3-phosphate → CMP + proton + Phosphatidylglycerophosphate (didodecanoyl, n-C12:0)  (cytoplasm)
   Genes: HMPREF1487_RS00560

4. phosphatidylglycerol phosphate phosphatase (n-C14:0), EC 3.1.3.27
   Water + Phosphatidylglycerophosphate (didodecanoyl, n-C12:0) → Phosphatidylglycerol (didodecanoyl, n-C12:0) + hydrogenphosphate  (cytoplasm)
   Genes: HMPREF1487_RS11820

5. Phosphatidylserine syntase (n-C12:0), EC 2.7.8.8
   CDP-1,2-didodecanoylglycerol + L-serine → CMP + proton + phosphatidylserine (didodecanoyl, n-C12:0)  (cytoplasm)
   Genes: HMPREF1487_RS11650

6. Phosphatidylserine decarboxylase (n-C12:0), EC 4.1.1.65
   proton + phosphatidylserine (didodecanoyl, n-C12:0) → Carbon dioxide + phosphatidylethanolamine (didodecanoyl, n-C12:0)  (cytoplasm)
   Genes: HMPREF1487_RS11955

7. diacylglycerol kinase (n-C14:0), EC 2.7.1.107
   1,2-Diacyl-sn-glycerol (ditetradecanoyl, n-C14:0) + ATP → ADP + proton + 1,2-ditetradecanoyl-sn-glycerol 3-phosphate  (cytoplasm)
   Genes: HMPREF1487_RS14575

8. CDP-diacylglycerol synthetase (n-C14:0), EC 2.7.7.41
   CTP + proton + 1,2-ditetradecanoyl-sn-glycerol 3-phosphate → CDP-1,2-ditetradecanoylglycerol + Diphosphate  (cytoplasm)
   Genes: HMPREF1487_RS14340

9. Phosphatidylglycerol synthase (n-C14:0), EC 2.7.8.5
   CDP-1,2-ditetradecanoylglycerol + Glycerol 3-phosphate → CMP + proton + Phosphatidylglycerophosphate (ditetradecanoyl, n-C14:0)  (cytoplasm)
   Genes: HMPREF1487_RS00560

10. phosphatidylglycerol phosphate phosphatase (n-C14:0), EC 3.1.3.27
   Water + Phosphatidylglycerophosphate (ditetradecanoyl, n-C14:0) → Phosphatidylglycerol (ditetradecanoyl, n-C14:0) + hydrogenphosphate  (cytoplasm)
   Genes: HMPREF1487_RS11820

11. Phosphatidylserine syntase (n-C14:0), EC 2.7.8.8
   CDP-1,2-ditetradecanoylglycerol + L-serine → CMP + proton + phosphatidylserine (ditetradecanoyl, n-C14:0)  (cytoplasm)
   Genes: HMPREF1487_RS11650

12. Phosphatidylserine decarboxylase (n-C14:0), EC 4.1.1.65
   proton + phosphatidylserine (ditetradecanoyl, n-C14:0) → Carbon dioxide + phosphatidylethanolamine (ditetradecanoyl, n-C14:0)  (cytoplasm)
   Genes: HMPREF1487_RS11955

13. diacylglycerol kinase (n-C14:1), EC 2.7.1.107
   1,2-Diacyl-sn-glycerol (ditetradec-7-enoyl, n-C14:1) + ATP → ADP + proton + 1,2-ditetradec-7-enoyl-sn-glycerol 3-phosphate  (cytoplasm)
   Genes: HMPREF1487_RS14575

14. CDP-diacylglycerol synthetase (n-C14:1), EC 2.7.7.41
   CTP + proton + 1,2-ditetradec-7-enoyl-sn-glycerol 3-phosphate → CDP-1,2-ditetradec-7-enoylglycerol + Diphosphate  (cytoplasm)
   Genes: HMPREF1487_RS14340

15. Phosphatidylglycerol synthase (n-C14:1), EC 2.7.8.5
   CDP-1,2-ditetradec-7-enoylglycerol + Glycerol 3-phosphate → CMP + proton + Phosphatidylglycerophosphate (ditetradec-7-enoyl, n-C14:1)  (cytoplasm)
   Genes: HMPREF1487_RS00560

16. phosphatidylglycerol phosphate phosphatase (n-C14:1), EC 3.1.3.27
   Water + Phosphatidylglycerophosphate (ditetradec-7-enoyl, n-C14:1) → Phosphatidylglycerol (ditetradec-7-enoyl, n-C14:1) + hydrogenphosphate  (cytoplasm)
   Genes: HMPREF1487_RS11820

17. Phosphatidylserine syntase (n-C14:1), EC 2.7.8.8
   CDP-1,2-ditetradec-7-enoylglycerol + L-serine → CMP + proton + phosphatidylserine (ditetradec-7-enoyl, n-C14:1)  (cytoplasm)
   Genes: HMPREF1487_RS11650

18. Phosphatidylserine decarboxylase (n-C14:1), EC 4.1.1.65
   proton + phosphatidylserine (ditetradec-7-enoyl, n-C14:1) → Carbon dioxide + phosphatidylethanolamine (ditetradec-7-enoyl, n-C14:1)  (cytoplasm)
   Genes: HMPREF1487_RS11955

19. diacylglycerol kinase (n-C16:0), EC 2.7.1.107
   1,2-Diacyl-sn-glycerol (dihexadecanoyl, n-C16:0) + ATP → ADP + proton + 1,2-dihexadecanoyl-sn-glycerol 3-phosphate  (cytoplasm)
   Genes: HMPREF1487_RS14575

20. CDP-diacylglycerol synthetase (n-C16:0), EC 2.7.7.41
   CTP + proton + 1,2-dihexadecanoyl-sn-glycerol 3-phosphate → CDP-1,2-dihexadecanoylglycerol + Diphosphate  (cytoplasm)
   Genes: HMPREF1487_RS14340

21. Phosphatidylglycerol synthase (n-C16:0), EC 2.7.8.5
   CDP-1,2-dihexadecanoylglycerol + Glycerol 3-phosphate → CMP + proton + Phosphatidylglycerophosphate (dihexadecanoyl, n-C16:0)  (cytoplasm)
   Genes: HMPREF1487_RS00560

22. phosphatidylglycerol phosphate phosphatase (n-C16:0), EC 3.1.3.27
   Water + Phosphatidylglycerophosphate (dihexadecanoyl, n-C16:0) → Phosphatidylglycerol (dihexadecanoyl, n-C16:0) + hydrogenphosphate  (cytoplasm)
   Genes: HMPREF1487_RS11820

23. Phosphatidylserine syntase (n-C16:0), EC 2.7.8.8
   CDP-1,2-dihexadecanoylglycerol + L-serine → CMP + proton + phosphatidylserine (dihexadecanoyl, n-C16:0)  (cytoplasm)
   Genes: HMPREF1487_RS11650

24. Phosphatidylserine decarboxylase (n-C16:0), EC 4.1.1.65
   proton + phosphatidylserine (dihexadecanoyl, n-C16:0) → Carbon dioxide + phosphatidylethanolamine (dihexadecanoyl, n-C16:0)  (cytoplasm)
   Genes: HMPREF1487_RS11955

25. diacylglycerol kinase (n-C16:1), EC 2.7.1.107
   1,2-Diacyl-sn-glycerol (dihexadec-9-enoyl, n-C16:1) + ATP → ADP + proton + 1,2-dihexadec-9-enoyl-sn-glycerol 3-phosphate  (cytoplasm)
   Genes: HMPREF1487_RS14575

26. CDP-diacylglycerol synthetase (n-C16:1), EC 2.7.7.41
   CTP + proton + 1,2-dihexadec-9-enoyl-sn-glycerol 3-phosphate → CDP-1,2-dihexadec-9-enoylglycerol + Diphosphate  (cytoplasm)
   Genes: HMPREF1487_RS14340

27. Phosphatidylglycerol synthase (n-C16:1), EC 2.7.8.5
   CDP-1,2-dihexadec-9-enoylglycerol + Glycerol 3-phosphate → CMP + proton + Phosphatidylglycerophosphate (dihexadec-9-enoyl, n-C16:1)  (cytoplasm)
   Genes: HMPREF1487_RS00560

28. phosphatidylglycerol phosphate phosphatase (n-C16:1), EC 3.1.3.27
   Water + Phosphatidylglycerophosphate (dihexadec-9-enoyl, n-C16:1) → Phosphatidylglycerol (dihexadec-9-enoyl, n-C16:1) + hydrogenphosphate  (cytoplasm)
   Genes: HMPREF1487_RS11820

29. Phosphatidylserine syntase (n-C16:1), EC 2.7.8.8
   CDP-1,2-dihexadec-9-enoylglycerol + L-serine → CMP + proton + phosphatidylserine (dihexadec-9-enoyl, n-C16:1)  (cytoplasm)
   Genes: HMPREF1487_RS11650

30. Phosphatidylserine decarboxylase (n-C16:1), EC 4.1.1.65
   proton + phosphatidylserine (dihexadec-9-enoyl, n-C16:1) → Carbon dioxide + phosphatidylethanolamine (dihexadec-9enoyl, n-C16:1)  (cytoplasm)
   Genes: HMPREF1487_RS11955

31. diacylglycerol kinase (n-C18:0), EC 2.7.1.107
   1,2-Diacyl-sn-glycerol (dioctadecanoyl, n-C18:0) + ATP → ADP + proton + 1,2-dioctadecanoyl-sn-glycerol 3-phosphate  (cytoplasm)
   Genes: HMPREF1487_RS14575

32. CDP-diacylglycerol synthetase (n-C18:0), EC 2.7.7.41
   CTP + proton + 1,2-dioctadecanoyl-sn-glycerol 3-phosphate → CDP-1,2-dioctadecanoylglycerol + Diphosphate  (cytoplasm)
   Genes: HMPREF1487_RS14340

33. Phosphatidylglycerol synthase (n-C18:0), EC 2.7.8.5
   CDP-1,2-dioctadecanoylglycerol + Glycerol 3-phosphate → CMP + proton + Phosphatidylglycerophosphate (dioctadecanoyl, n-C18:0)  (cytoplasm)
   Genes: HMPREF1487_RS00560

34. phosphatidylglycerol phosphate phosphatase (n-C18:0), EC 3.1.3.27
   Water + Phosphatidylglycerophosphate (dioctadecanoyl, n-C18:0) → Phosphatidylglycerol (dioctadecanoyl, n-C18:0) + hydrogenphosphate  (cytoplasm)
   Genes: HMPREF1487_RS11820

35. stearoyl-cardiolipin synthase, EC 2.7.8.-
   2 Phosphatidylglycerol (dioctadecanoyl, n-C18:0) ⇌ cardiolipin (tetraoctadecanoyl, n-C18:0) + Glycerol  (cytoplasm)

36. Glycerol dehydrogenase, EC 1.1.1.6
   Glycerol + Nicotinamide adenine dinucleotide → glycerone + proton + Nicotinamide adenine dinucleotide - reduced  (cytoplasm)
   Genes: HMPREF1487_RS13050

37. Glycerol Kinase, EC 2.7.1.30
   ATP + Glycerol → ADP + Glycerol 3-phosphate + proton  (cytoplasm)
   Genes: HMPREF1487_RS02865

38. glycerol-3-phosphate acyltransferase (C12:0), EC 2.3.1.15
   Dodecanoyl-ACP (n-C12:0ACP) + Glycerol 3-phosphate → 1-acyl-sn-glycerol 3-phosphate(2-) + acyl carrier protein  (cytoplasm)
   Genes: HMPREF1487_RS15270 or HMPREF1487_RS19920 or HMPREF1487_RS16055 or HMPREF1487_RS18060

39. Lysophospholipase L1 (2-acylglycerophosphotidate, n-C12:0), EC 3.1.1.5
   1-acyl-sn-glycerol 3-phosphate(2-) + Water → laurate + Glycerol 3-phosphate + proton  (cytoplasm)
   Genes: HMPREF1487_RS12275

40. glycerol-3-phosphate acyltransferase (C14:0), EC 2.3.1.15
   Glycerol 3-phosphate + Myristoyl-ACP (n-C14:0ACP) → 1-tetradecanoyl-sn-glycerol 3-phosphate + acyl carrier protein  (cytoplasm)
   Genes: HMPREF1487_RS15270

41. 1-tetradecanoyl-sn-glycerol 3-phosphate O-acyltransferase (n-C14:0), EC 2.3.1.51
   1-tetradecanoyl-sn-glycerol 3-phosphate + Myristoyl-ACP (n-C14:0ACP) → acyl carrier protein + 1,2-ditetradecanoyl-sn-glycerol 3-phosphate  (cytoplasm)
   Genes: HMPREF1487_RS09150

42. hexadecanoyl-ACP[acyl-carrier-protein] transferase, EC 2.3.1.180
   Coenzyme A + Palmitoyl-ACP (n-C16:0ACP) ⇌ acyl carrier protein + Palmitoyl-CoA (n-C16:0CoA)  (cytoplasm)
   Genes: HMPREF1487_RS16045 or HMPREF1487_RS22065

43. stearyl-ACP[acyl-carrier-protein] transferase, EC 2.3.1.180
   Coenzyme A + Octadecanoyl-ACP (n-C18:0ACP) ⇌ acyl carrier protein + Stearoyl-CoA (n-C18:0CoA)  (cytoplasm)
   Genes: HMPREF1487_RS22065 or HMPREF1487_RS16045

44. tetradecanoyl-ACP[acyl-carrier-protein] transferase, EC 2.3.1.180
   Coenzyme A + Myristoyl-ACP (n-C14:0ACP) ⇌ acyl carrier protein + Tetradecanoyl-CoA (n-C14:0CoA)  (cytoplasm)
   Genes: HMPREF1487_RS16045 or HMPREF1487_RS22065

45. Lysophospholipase L1 (2-acylglycerophosphotidate, n-C14:0), EC 3.1.1.5
   1-tetradecanoyl-sn-glycerol 3-phosphate + Water → Glycerol 3-phosphate + proton + tetradecanoate (n-C14:0)  (cytoplasm)
   Genes: HMPREF1487_RS12275

46. glycerol-3-phosphate acyltransferase (C14:1), EC 2.3.1.15
   Glycerol 3-phosphate + cis-tetradec-7-enoyl-[acyl-carrier protein] (n-C14:1) → 1-tetradec-7-enoyl-sn-glycerol 3-phosphate + acyl carrier protein  (cytoplasm)
   Genes: HMPREF1487_RS15270 or HMPREF1487_RS16055 or HMPREF1487_RS18060 or HMPREF1487_RS19920

47. Lysophospholipase L1 (2-acylglycerophosphotidate, n-C14:1), EC 3.1.1.5
   1-tetradec-7-enoyl-sn-glycerol 3-phosphate + Water → Glycerol 3-phosphate + proton + tetradecenoate (n-C14:1)  (cytoplasm)
   Genes: HMPREF1487_RS12275

48. glycerol-3-phosphate acyltransferase (C16:0), EC 2.3.1.15
   Glycerol 3-phosphate + Palmitoyl-ACP (n-C16:0ACP) → 1-hexadecanoyl-sn-glycerol 3-phosphate + acyl carrier protein  (cytoplasm)
   Genes: HMPREF1487_RS15270 or HMPREF1487_RS19920 or HMPREF1487_RS16055 or HMPREF1487_RS18060

49. Lysophospholipase L1 (2-acylglycerophosphotidate, n-C16:0), EC 3.1.1.5
   1-hexadecanoyl-sn-glycerol 3-phosphate + Water → Glycerol 3-phosphate + proton + Hexadecanoate (n-C16:0)  (cytoplasm)
   Genes: HMPREF1487_RS12275

50. glycerol-3-phosphate acyltransferase (C16:1), EC 2.3.1.15
   Glycerol 3-phosphate + cis-hexadec-9-enoyl-[acyl-carrier protein] (n-C16:1) → 1-hexadec-9-enoyl-sn-glycerol 3-phosphate + acyl carrier protein  (cytoplasm)
   Genes: HMPREF1487_RS15270

51. Lysophospholipase L1 (2-acylglycerophosphotidate, n-C16:1), EC 3.1.1.5
   1-hexadec-9-enoyl-sn-glycerol 3-phosphate + Water → Glycerol 3-phosphate + proton + Hexadecenoate (n-C16:1)  (cytoplasm)
   Genes: HMPREF1487_RS12275

52. glycerol-3-phosphate acyltransferase (C18:0), EC 2.3.1.15
   Glycerol 3-phosphate + Octadecanoyl-ACP (n-C18:0ACP) → 1-octadecanoyl-sn-glycerol 3-phosphate + acyl carrier protein  (cytoplasm)
   Genes: HMPREF1487_RS15270

53. 1-octadecanoyl-sn-glycerol 3-phosphate O-acyltransferase (n-C18:0), EC 2.3.1.51
   1-octadecanoyl-sn-glycerol 3-phosphate + Octadecanoyl-ACP (n-C18:0ACP) → acyl carrier protein + 1,2-dioctadecanoyl-sn-glycerol 3-phosphate  (cytoplasm)

54. Lysophospholipase L1 (2-acylglycerophosphotidate, n-C18:0), EC 3.1.1.5
   1-octadecanoyl-sn-glycerol 3-phosphate + Water → Glycerol 3-phosphate + proton + octadecanoate (n-C18:0)  (cytoplasm)
   Genes: HMPREF1487_RS12275

55. glycerol-3-phosphate acyltransferase (C18:1), EC 2.3.1.15
   Glycerol 3-phosphate + cis-octadec-11-enoyl-[acyl-carrier protein] (n-C18:1) → 1-octadec-11-enoyl-sn-glycerol 3-phosphate + acyl carrier protein  (cytoplasm)
   Genes: HMPREF1487_RS15270

56. 1-octadec-7-enoyl-sn-glycerol 3-phosphate O-acyltransferase (n-C18:1), EC 2.3.1.51
   1-octadec-11-enoyl-sn-glycerol 3-phosphate + cis-octadec-11-enoyl-[acyl-carrier protein] (n-C18:1) → acyl carrier protein + 1,2-dioctadec-11-enoyl-sn-glycerol 3-phosphate  (cytoplasm)
   Genes: HMPREF1487_RS09150

57. CDP-diacylglycerol synthetase (n-C18:1), EC 2.7.7.41
   CTP + proton + 1,2-dioctadec-11-enoyl-sn-glycerol 3-phosphate → CDP-1,2-dioctadec-11-enoylglycerol + Diphosphate  (cytoplasm)
   Genes: HMPREF1487_RS14340

58. Phosphatidylglycerol synthase (n-C18:1), EC 2.7.8.5
   CDP-1,2-dioctadec-11-enoylglycerol + Glycerol 3-phosphate → CMP + proton + Phosphatidylglycerophosphate (dioctadec-11-enoyl, n-C18:1)  (cytoplasm)
   Genes: HMPREF1487_RS00560

59. phosphatidylglycerol phosphate phosphatase (n-C18:1), EC 3.1.3.27
   Water + Phosphatidylglycerophosphate (dioctadec-11-enoyl, n-C18:1) → Phosphatidylglycerol (dioctadec-11-enoyl, n-C18:1) + hydrogenphosphate  (cytoplasm)
   Genes: HMPREF1487_RS11820

60. Phosphatidylserine syntase (n-C18:1), EC 2.7.8.8
   CDP-1,2-dioctadec-11-enoylglycerol + L-serine → CMP + proton + phosphatidylserine (dioctadec-11-enoyl, n-C18:1)  (cytoplasm)
   Genes: HMPREF1487_RS11650

61. Phosphatidylserine decarboxylase (n-C18:1), EC 4.1.1.65
   proton + phosphatidylserine (dioctadec-11-enoyl, n-C18:1) → Carbon dioxide + phosphatidylethanolamine (dioctadec-11-enoyl, n-C18:1)  (cytoplasm)
   Genes: HMPREF1487_RS11955

62. Lysophospholipase L1 (2-acylglycerophosphotidate, n-C18:1), EC 3.1.1.5
   1-octadec-11-enoyl-sn-glycerol 3-phosphate + Water → Glycerol 3-phosphate + proton + octadecenoate (n-C18:1)  (cytoplasm)
   Genes: HMPREF1487_RS12275

63. anteisopentadecanoyl-glycerol-3-phosphate O-acyltransferase, EC 2.3.1.15
   fa4coa,Anteiso-C15:0 CoA Anteisopentadecanoyl-CoA + Glycerol 3-phosphate + proton → 1-anteisopentadecanoyl-sn-glycerol 3-phosphate (12-methyl-tetradecanoyl, anteiso-C15) + Coenzyme A  (cytoplasm)
   Genes: HMPREF1487_RS15270

64. anteisoheptadecanoyl-glycerol-3-phosphate O-acyltransferase, EC 2.3.1.15
   fa12coa,Anteiso-C17:0 CoA Anteisoheptadecanoyl-CoA + Glycerol 3-phosphate → 1-anteisoheptadecanoyl-sn-glycerol 3-phosphate (14-methyl-hexadecanoyl, anteiso-C17) + Coenzyme A  (cytoplasm)
   Genes: HMPREF1487_RS15270

65. isotetradecanoyl-glycerol-3-phosphate O-acyltransferase, EC 2.3.1.15
   Glycerol 3-phosphate + proton + fa1coa,Iso-C14:0 CoA Isotetradecanoyl-CoA → 1-isotetradecanoyl-sn-glycerol 3-phosphate (12-methyl-tridecanoyl, iso-C14) + Coenzyme A  (cytoplasm)
   Genes: HMPREF1487_RS15270

66. isopentadecanoyl-glycerol-3-phosphate O-acyltransferase, EC 2.3.1.15
   Glycerol 3-phosphate + proton + fa3coa,Iso-C15:0 CoA Isopentadecanoyl-CoA → 1-isopentadecanoyl-sn-glycerol 3-phosphate (13-methyl-tetradecanoyl, iso-C15) + Coenzyme A  (cytoplasm)
   Genes: HMPREF1487_RS15270

67. isohexadecanoyl-glycerol-3-phosphate O-acyltransferase, EC 2.3.1.15
   Glycerol 3-phosphate + proton + fa6coa,Iso-C16:0 CoA Isohexadecanoyl-CoA → 1-isohexadecanoyl-sn-glycerol 3-phosphate (14-methyl-pentadecanoyl, iso-C16) + Coenzyme A  (cytoplasm)
   Genes: HMPREF1487_RS15270

68. isoheptadecanoyl-glycerol-3-phosphate O-acyltransferase, EC 2.3.1.15
   Glycerol 3-phosphate + fa11coa, Iso-C17:0 CoA Isoheptadecanoyl-CoA → 1-isoheptadecanoyl-sn-glycerol 3-phosphate (15-methyl-hexadecanoyl, iso-C17) + Coenzyme A  (cytoplasm)
   Genes: HMPREF1487_RS15270

69. Glycerol-3-Phosphate Dehydrogenase (NAD), EC 1.1.1.94
   Glycerol 3-phosphate + Nicotinamide adenine dinucleotide ⇌ Dihydroxyacetone phosphate + proton + Nicotinamide adenine dinucleotide - reduced  (cytoplasm)
   Genes: HMPREF1487_RS16580

70. glycerol-3-phosphate dehydrogenase (NADP), EC 1.1.1.94
   Glycerol 3-phosphate + Nicotinamide adenine dinucleotide phosphate → Dihydroxyacetone phosphate + proton + Nicotinamide adenine dinucleotide phosphate - reduced  (cytoplasm)
   Genes: HMPREF1487_RS16580

71. glycerol-3-phosphate dehydrogenase (ubiquinone-8), EC 1.1.99.5
   Glycerol 3-phosphate + Ubiquinone-8 → Dihydroxyacetone phosphate + Ubiquinol-8  (cytoplasm)
   Genes: HMPREF1487_RS02875

72. glycerol-3-phosphate dehydrogenase (menaquinone-8), EC 1.1.99.5
   Glycerol 3-phosphate + Menaquinone 8 → Dihydroxyacetone phosphate + Menaquinol 8  (cytoplasm)
   Genes: HMPREF1487_RS02875

73. glycerol-3-phosphate dehydrogenase (demethylmenaquinone-8), EC 1.1.99.5
   2-Demethylmenaquinone 8 + Glycerol 3-phosphate → 2-Demethylmenaquinol 8 + Dihydroxyacetone phosphate  (cytoplasm)
   Genes: HMPREF1487_RS02875

74. glycerol 3 phosphate dehydrogenase FAD irreversible
   Flavin adenine dinucleotide oxidized + Glycerol 3-phosphate → Dihydroxyacetone phosphate + Flavin adenine dinucleotide reduced  (cytoplasm)
   Genes: HMPREF1487_RS02875

75. anteisopentadecanoyl-CDPdiacylglycerolsn-glycerol-3-phosphate 3-phosphatidyltransferase, EC 2.7.8.5
   CDP-1,2-dianteisopentadecanoylglycerol (12-methyl-tetradecanoyl, anteiso-C15) + Glycerol 3-phosphate → CMP + proton + Phosphatidylglycerophosphate (12-methyl-tetradecanoyl, anteiso-C15)  (cytoplasm)
   Genes: HMPREF1487_RS00560

76. anteisopentadecanoyl-Phosphatidylglycerophosphate phosphohydrolase, EC 3.1.3.27
   Water + Phosphatidylglycerophosphate (12-methyl-tetradecanoyl, anteiso-C15) → Phosphatidylglycerol (12-methyl-tetradecanoyl, anteiso-C15) + hydrogenphosphate  (cytoplasm)
   Genes: HMPREF1487_RS11820

77. anteisoheptadecanoyl-CDPdiacylglycerolsn-glycerol-3-phosphate 3-phosphatidyltransferase, EC 2.7.8.5
   CDP-1,2-dianteisoheptadecanoylglycerol (14-methyl-hexadecanoyl, anteiso-C17) + Glycerol 3-phosphate → CMP + proton + Phosphatidylglycerophosphate (14-methyl-hexadecanoyl, anteiso-C17)  (cytoplasm)
   Genes: HMPREF1487_RS00560

78. anteisoheptadecanoyl-Phosphatidylglycerophosphate phosphohydrolase, EC 3.1.3.27
   Water + Phosphatidylglycerophosphate (14-methyl-hexadecanoyl, anteiso-C17) → Phosphatidylglycerol (14-methyl-hexadecanoyl, anteiso-C17) + hydrogenphosphate  (cytoplasm)
   Genes: HMPREF1487_RS11820

79. isotetradecanoyl-CDPdiacylglycerolsn-glycerol-3-phosphate 3-phosphatidyltransferase, EC 2.7.8.5
   CDP-1,2-diisotetradecanoylglycerol (12-methyl-tridecanoyl, iso-C14) + Glycerol 3-phosphate → CMP + proton + Phosphatidylglycerophosphate (12-methyltridecanoyl, iso-C14)  (cytoplasm)
   Genes: HMPREF1487_RS00560

80. isotetradecanoyl-Phosphatidylglycerophosphate phosphohydrolase, EC 3.1.3.27
   Water + Phosphatidylglycerophosphate (12-methyltridecanoyl, iso-C14) → Phosphatidylglycerol (12-methyltridecanoyl, iso-C14) + hydrogenphosphate  (cytoplasm)
   Genes: HMPREF1487_RS11820

81. isopentadecanoyl-CDPdiacylglycerolsn-glycerol-3-phosphate 3-phosphatidyltransferase, EC 2.7.8.5
   CDP-1,2-diisopentadecanoylglycerol (13-methyl-tetradecanoyl, iso-C15) + Glycerol 3-phosphate → CMP + proton + Phosphatidylglycerophosphate (13-methyltetradecanoyl, iso-C15)  (cytoplasm)
   Genes: HMPREF1487_RS00560

82. isopentadecanoyl-Phosphatidylglycerophosphate phosphohydrolase, EC 3.1.3.27
   Water + Phosphatidylglycerophosphate (13-methyltetradecanoyl, iso-C15) → Phosphatidylglycerol (13-methyltetradecanoyl, iso-C15) + hydrogenphosphate  (cytoplasm)
   Genes: HMPREF1487_RS11820

83. isohexadecanoyl-CDPdiacylglycerolsn-glycerol-3-phosphate 3-phosphatidyltransferase, EC 2.7.8.5
   CDP-1,2-diisohexadecanoylglycerol (14-methyl-pentadecanoyl, iso-C16) + Glycerol 3-phosphate → CMP + proton + Phosphatidylglycerophosphate (14-methylpentadecanoyl, iso-C16)  (cytoplasm)
   Genes: HMPREF1487_RS00560

84. isohexadecanoyl-Phosphatidylglycerophosphate phosphohydrolase, EC 3.1.3.27
   Water + Phosphatidylglycerophosphate (14-methylpentadecanoyl, iso-C16) → Phosphatidylglycerol (14-methylpentadecanoyl, iso-C16) + hydrogenphosphate  (cytoplasm)
   Genes: HMPREF1487_RS11820

85. isoheptadecanoyl-CDPdiacylglycerolsn-glycerol-3-phosphate 3-phosphatidyltransferase, EC 2.7.8.5
   CDP-1,2-diisoheptadecanoylglycerol (15-methyl-hexadecanoyl, iso-C17) + Glycerol 3-phosphate → CMP + proton + Phosphatidylglycerophosphate (15-methyl-hexadecanoyl, iso-C17)  (cytoplasm)
   Genes: HMPREF1487_RS00560

86. isoheptadecanoyl-Phosphatidylglycerophosphate phosphohydrolase, EC 3.1.3.27
   Water + Phosphatidylglycerophosphate (15-methyl-hexadecanoyl, iso-C17) → Phosphatidylglycerol (15-methyl-hexadecanoyl, iso-C17) + hydrogenphosphate  (cytoplasm)
   Genes: HMPREF1487_RS11820

87. Phosphatidylserine syntase (n-C18:0), EC 2.7.8.8
   CDP-1,2-dioctadecanoylglycerol + L-serine → CMP + proton + phosphatidylserine (dioctadecanoyl, n-C18:0)  (cytoplasm)
   Genes: HMPREF1487_RS11650

88. Phosphatidylserine decarboxylase (n-C18:0), EC 4.1.1.65
   proton + phosphatidylserine (dioctadecanoyl, n-C18:0) → Carbon dioxide + phosphatidylethanolamine (dioctadecanoyl, n-C18:0)  (cytoplasm)
   Genes: HMPREF1487_RS11955

89. diacylglycerol kinase (n-C18:1), EC 2.7.1.107
   1,2-Diacyl-sn-glycerol (dioctadec-11-enoyl, n-C18:1) + ATP → ADP + proton + 1,2-dioctadec-11-enoyl-sn-glycerol 3-phosphate  (cytoplasm)
   Genes: HMPREF1487_RS14575

90. Glycerophosphodiester Phosphodiesterase (Glycerophosphocholine), EC 3.1.4.2, 3.1.4.46
   sn-Glycero-3-phosphocholine + Water → Choline + Glycerol 3-phosphate + proton  (cytoplasm)
   Genes: HMPREF1487_RS21270 or HMPREF1487_RS15930

91. Glycerophosphodiester phosphodiesterase (Glycerophosphoserine), EC 3.1.4.46
   Glycerophosphoserine + Water → Glycerol 3-phosphate + proton + L-serine  (cytoplasm)
   Genes: HMPREF1487_RS21270 or HMPREF1487_RS15930

92. anteisopentadecanoyl-CDPdiacylglycerol-serine O-phosphatidyltransferase, EC 2.7.8.8
   CDP-1,2-dianteisopentadecanoylglycerol (12-methyl-tetradecanoyl, anteiso-C15) + L-serine → CMP + proton + Phosphatidylserine (12-methyl-tetradecanoyl, anteiso-C15)  (cytoplasm)
   Genes: HMPREF1487_RS11650

93. anteisopentadecanoyl-phosphatidylserine decarboxylase, EC 4.1.1.65
   proton + Phosphatidylserine (12-methyl-tetradecanoyl, anteiso-C15) → Carbon dioxide + Phosphatidylethanolamine (12-methyl-tetradecanoyl, anteiso-C15)  (cytoplasm)
   Genes: HMPREF1487_RS11955

94. anteisoheptadecanoyl-CDPdiacylglycerol-serine O-phosphatidyltransferase, EC 2.7.8.8
   CDP-1,2-dianteisoheptadecanoylglycerol (14-methyl-hexadecanoyl, anteiso-C17) + L-serine → CMP + proton + Phosphatidylserine (14-methyl-hexadecanoyl, anteiso-C17)  (cytoplasm)
   Genes: HMPREF1487_RS11650

95. anteisoheptadecanoyl-phosphatidylserine decarboxylase, EC 4.1.1.65
   proton + Phosphatidylserine (14-methyl-hexadecanoyl, anteiso-C17) → Carbon dioxide + Phosphatidylethanolamine (14-methyl-hexadecanoyl, anteiso-C17)  (cytoplasm)
   Genes: HMPREF1487_RS11955

96. isotetradecanoyl-CDPdiacylglycerol-serine O-phosphatidyltransferase, EC 2.7.8.8
   CDP-1,2-diisotetradecanoylglycerol (12-methyl-tridecanoyl, iso-C14) + L-serine → CMP + proton + Phosphatidylserine (12-methyl-tridecanoyl, iso-C14)  (cytoplasm)
   Genes: HMPREF1487_RS11650

97. isotetradecanoyl-phosphatidylserine decarboxylase, EC 4.1.1.65
   proton + Phosphatidylserine (12-methyl-tridecanoyl, iso-C14) → Carbon dioxide + Phosphatidylethanolamine (12-methyl-tridecanoyl, iso-C14)  (cytoplasm)
   Genes: HMPREF1487_RS11955

98. isopentadecanoyl-CDPdiacylglycerol-serine O-phosphatidyltransferase, EC 2.7.8.8
   CDP-1,2-diisopentadecanoylglycerol (13-methyl-tetradecanoyl, iso-C15) + L-serine → CMP + proton + Phosphatidylserine (13-methyl-tetradecanoyl, iso-C15)  (cytoplasm)
   Genes: HMPREF1487_RS11650

99. isopentadecanoyl-phosphatidylserine decarboxylase, EC 4.1.1.65
   proton + Phosphatidylserine (13-methyl-tetradecanoyl, iso-C15) → Carbon dioxide + Phosphatidylethanolamine (13-methyl-tetradecanoyl, iso-C15)  (cytoplasm)
   Genes: HMPREF1487_RS11955

100. isohexadecanoyl-CDPdiacylglycerol-serine O-phosphatidyltransferase, EC 2.7.8.8
   CDP-1,2-diisohexadecanoylglycerol (14-methyl-pentadecanoyl, iso-C16) + L-serine → CMP + proton + Phosphatidylserine (14-methyl-pentadecanoyl, iso-C16)  (cytoplasm)
   Genes: HMPREF1487_RS11650

101. isohexadecanoyl-phosphatidylserine decarboxylase, EC 4.1.1.65
   proton + Phosphatidylserine (14-methyl-pentadecanoyl, iso-C16) → Carbon dioxide + Phosphatidylethanolamine (14-methyl-pentadecanoyl, iso-C16)  (cytoplasm)
   Genes: HMPREF1487_RS11955

102. isoheptadecanoyl-CDPdiacylglycerol-serine O-phosphatidyltransferase, EC 2.7.8.8
   CDP-1,2-diisoheptadecanoylglycerol (15-methyl-hexadecanoyl, iso-C17) + L-serine → CMP + proton + Phosphatidylserine (15-methyl-hexadecanoyl, iso-C17)  (cytoplasm)
   Genes: HMPREF1487_RS11650

103. isoheptadecanoyl-phosphatidylserine decarboxylase, EC 4.1.1.65
   proton + Phosphatidylserine (15-methyl-hexadecanoyl, iso-C17) → Carbon dioxide + Phosphatidylethanolamine (15-methyl-hexadecanoyl, iso-C17)  (cytoplasm)
   Genes: HMPREF1487_RS11955

104. anteisoheptadecanoyl-Diacylglycerol kinase, EC 2.7.1.107
   1,2-Dianteisoheptadecanoyl-sn-glycerol + ATP → ADP + proton + 1,2-dianteisoheptadecanoyl-sn-glycerol 3-phosphate (14-methyl-hexadecanoyl, anteiso-C17)  (cytoplasm)
   Genes: HMPREF1487_RS14575

105. anteisoheptadecanoyl-phosphatidate cytidylyltransferase, EC 2.7.7.41
   CTP + proton + 1,2-dianteisoheptadecanoyl-sn-glycerol 3-phosphate (14-methyl-hexadecanoyl, anteiso-C17) → CDP-1,2-dianteisoheptadecanoylglycerol (14-methyl-hexadecanoyl, anteiso-C17) + Diphosphate  (cytoplasm)
   Genes: HMPREF1487_RS14340

106. anteisopentadecanoyl-Diacylglycerol kinase, EC 2.7.1.107
   1,2-Dianteisopentadecanoyl-sn-glycerol + ATP → ADP + proton + 1,2-dianteisopentadecanoyl-sn-glycerol 3-phosphate (12-methyl-tetradecanoyl, anteiso-C15)  (cytoplasm)
   Genes: HMPREF1487_RS14575

107. anteisopentadecanoyl-phosphatidate cytidylyltransferase, EC 2.7.7.41
   CTP + proton + 1,2-dianteisopentadecanoyl-sn-glycerol 3-phosphate (12-methyl-tetradecanoyl, anteiso-C15) → CDP-1,2-dianteisopentadecanoylglycerol (12-methyl-tetradecanoyl, anteiso-C15) + Diphosphate  (cytoplasm)
   Genes: HMPREF1487_RS14340

108. isoheptadecanoyl-Diacylglycerol kinase, EC 2.7.1.107
   1,2-Diisoheptadecanoyl-sn-glycerol + ATP → ADP + proton + 1,2-diisoheptadecanoyl-sn-glycerol 3-phosphate (15-methyl-hexadecanoyl, iso-C17)  (cytoplasm)
   Genes: HMPREF1487_RS14575

109. isoheptadecanoyl-phosphatidate cytidylyltransferase, EC 2.7.7.41
   CTP + proton + 1,2-diisoheptadecanoyl-sn-glycerol 3-phosphate (15-methyl-hexadecanoyl, iso-C17) → CDP-1,2-diisoheptadecanoylglycerol (15-methyl-hexadecanoyl, iso-C17) + Diphosphate  (cytoplasm)
   Genes: HMPREF1487_RS14340

110. isohexadecanoyl-Diacylglycerol kinase, EC 2.7.1.107
   1,2-Diisohexadecanoyl-sn-glycerol + ATP → ADP + proton + 1,2-diisohexadecanoyl-sn-glycerol 3-phosphate (14-methyl-pentadecanoyl, iso-C16)  (cytoplasm)
   Genes: HMPREF1487_RS14575

111. isohexadecanoyl-phosphatidate cytidylyltransferase, EC 2.7.7.41
   CTP + proton + 1,2-diisohexadecanoyl-sn-glycerol 3-phosphate (14-methyl-pentadecanoyl, iso-C16) → CDP-1,2-diisohexadecanoylglycerol (14-methyl-pentadecanoyl, iso-C16) + Diphosphate  (cytoplasm)
   Genes: HMPREF1487_RS14340

112. isopentadecanoyl-Diacylglycerol kinase, EC 2.7.1.107
   1,2-Diisopentadecanoyl-sn-glycerol + ATP → ADP + proton + 1,2-diisopentadecanoyl-sn-glycerol 3-phosphate (13-methyl-tetradecanoyl, iso-C15)  (cytoplasm)
   Genes: HMPREF1487_RS14575

113. isopentadecanoyl-phosphatidate cytidylyltransferase, EC 2.7.7.41
   CTP + proton + 1,2-diisopentadecanoyl-sn-glycerol 3-phosphate (13-methyl-tetradecanoyl, iso-C15) → CDP-1,2-diisopentadecanoylglycerol (13-methyl-tetradecanoyl, iso-C15) + Diphosphate  (cytoplasm)
   Genes: HMPREF1487_RS14340

114. isotetradecanoyl-Diacylglycerol kinase, EC 2.7.1.107
   1,2-Diisotetradecanoyl-sn-glycerol + ATP → ADP + proton + 1,2-diisotetradecanoyl-sn-glycerol 3-phosphate (12-methyl-tridecanoyl, iso-C14)  (cytoplasm)
   Genes: HMPREF1487_RS14575

115. isotetradecanoyl-phosphatidate cytidylyltransferase, EC 2.7.7.41
   CTP + proton + 1,2-diisotetradecanoyl-sn-glycerol 3-phosphate (12-methyl-tridecanoyl, iso-C14) → CDP-1,2-diisotetradecanoylglycerol (12-methyl-tridecanoyl, iso-C14) + Diphosphate  (cytoplasm)
   Genes: HMPREF1487_RS14340

116. Lysophospholipase L1 (2-acylglycerophosphoethanolamine, n-C12:0), EC 3.1.1.5
   1-Acyl-sn-glycero-3-phosphoethanolamine (n-C12:0) + Water → laurate + sn-Glycero-3-phosphoethanolamine + proton  (cytoplasm)
   Genes: HMPREF1487_RS12275

117. Glycerophosphodiester phosphodiesterase (Glycerophosphoethanolamine), EC 3.1.4.46
   sn-Glycero-3-phosphoethanolamine + Water → Ethanolamine + Glycerol 3-phosphate + proton  (cytoplasm)
   Genes: HMPREF1487_RS21270 or HMPREF1487_RS15930

118. Lysophospholipase L1 (2-acylglycerophosphoethanolamine, n-C14:0), EC 3.1.1.5
   1-Acyl-sn-glycero-3-phosphoethanolamine (n-C14:0) + Water → sn-Glycero-3-phosphoethanolamine + proton + tetradecanoate (n-C14:0)  (cytoplasm)
   Genes: HMPREF1487_RS12275

119. Lysophospholipase L1 (2-acylglycerophosphoethanolamine, n-C14:1), EC 3.1.1.5
   1-Acyl-sn-glycero-3-phosphoethanolamine (n-C14:1) + Water → sn-Glycero-3-phosphoethanolamine + proton + tetradecenoate (n-C14:1)  (cytoplasm)
   Genes: HMPREF1487_RS12275

120. Lysophospholipase L1 (2-acylglycerophosphoethanolamine, n-C16:0), EC 3.1.1.5
   1-Acyl-sn-glycero-3-phosphoethanolamine (n-C16:0) + Water → sn-Glycero-3-phosphoethanolamine + proton + Hexadecanoate (n-C16:0)  (cytoplasm)
   Genes: HMPREF1487_RS12275

121. Lysophospholipase L1 (2-acylglycerophosphoethanolamine, n-C16:1), EC 3.1.1.5
   1-Acyl-sn-glycero-3-phosphoethanolamine (n-C16:1) + Water → sn-Glycero-3-phosphoethanolamine + proton + Hexadecenoate (n-C16:1)  (cytoplasm)
   Genes: HMPREF1487_RS12275

122. Lysophospholipase L1 (2-acylglycerophosphoethanolamine, n-C18:0), EC 3.1.1.5
   1-Acyl-sn-glycero-3-phosphoethanolamine (n-C18:0) + Water → sn-Glycero-3-phosphoethanolamine + proton + octadecanoate (n-C18:0)  (cytoplasm)
   Genes: HMPREF1487_RS12275

123. Lysophospholipase L1 (2-acylglycerophosphoethanolamine, n-C18:1), EC 3.1.1.5
   1-Acyl-sn-glycero-3-phosphoethanolamine (n-C18:1) + Water → sn-Glycero-3-phosphoethanolamine + proton + octadecenoate (n-C18:1)  (cytoplasm)
   Genes: HMPREF1487_RS12275

124. Lysophospholipase L1 (2-acylglycerophosphoglycerol, n-C12:0), EC 3.1.1.5
   1-Acyl-sn-glycero-3-phosphoglycerol (n-C12:0) + Water → laurate + Glycerophosphoglycerol + proton  (cytoplasm)
   Genes: HMPREF1487_RS12275

125. Glycerophosphodiester phosphodiesterase (Glycerophosphoglycerol), EC 3.1.4.46
   Glycerophosphoglycerol + Water → Glycerol 3-phosphate + Glycerol + proton  (cytoplasm)
   Genes: HMPREF1487_RS15930 or HMPREF1487_RS21270

126. Lysophospholipase L1 (2-acylglycerophosphoglycerol, n-C14:0), EC 3.1.1.5
   1-Acyl-sn-glycero-3-phosphoglycerol (n-C14:0) + Water → Glycerophosphoglycerol + proton + tetradecanoate (n-C14:0)  (cytoplasm)
   Genes: HMPREF1487_RS12275

127. Lysophospholipase L1 (2-acylglycerophosphoglycerol, n-C14:1), EC 3.1.1.5
   1-Acyl-sn-glycero-3-phosphoglycerol (n-C14:1) + Water → Glycerophosphoglycerol + proton + tetradecenoate (n-C14:1)  (cytoplasm)
   Genes: HMPREF1487_RS12275

128. Lysophospholipase L1 (2-acylglycerophosphoglycerol, n-C16:0), EC 3.1.1.5
   1-Acyl-sn-glycero-3-phosphoglycerol (n-C16:0) + Water → Glycerophosphoglycerol + proton + Hexadecanoate (n-C16:0)  (cytoplasm)
   Genes: HMPREF1487_RS12275

129. Lysophospholipase L1 (2-acylglycerophosphoglycerol, n-C16:1), EC 3.1.1.5
   1-Acyl-sn-glycero-3-phosphoglycerol (n-C16:1) + Water → Glycerophosphoglycerol + proton + Hexadecenoate (n-C16:1)  (cytoplasm)
   Genes: HMPREF1487_RS12275

130. Lysophospholipase L1 (2-acylglycerophosphoglycerol, n-C18:0), EC 3.1.1.5
   1-Acyl-sn-glycero-3-phosphoglycerol (n-C18:0) + Water → Glycerophosphoglycerol + proton + octadecanoate (n-C18:0)  (cytoplasm)
   Genes: HMPREF1487_RS12275

131. Lysophospholipase L1 (2-acylglycerophosphoglycerol, n-C18:1), EC 3.1.1.5
   1-Acyl-sn-glycero-3-phosphoglycerol (n-C18:1) + Water → Glycerophosphoglycerol + proton + octadecenoate (n-C18:1)  (cytoplasm)
   Genes: HMPREF1487_RS12275

132. Lysophospholipase L2 (2-acylglycerophosphotidate, n-C12:0), EC 3.1.1.5
   2-dodecanoyl-sn-glycerol 3-phosphate + Water → laurate + Glycerol 3-phosphate + 2 proton  (cytoplasm)
   Genes: HMPREF1487_RS12275

133. Lysophospholipase L2 (2-acylglycerophosphotidate, n-C14:0), EC 3.1.1.5
   2-tetradecanoyl-sn-glycerol 3-phosphate + Water → Glycerol 3-phosphate + 2 proton + tetradecanoate (n-C14:0)  (cytoplasm)
   Genes: HMPREF1487_RS12275

134. Lysophospholipase L2 (2-acylglycerophosphotidate, n-C14:1), EC 3.1.1.5
   2-tetradec-7-enoyl-sn-glycerol 3-phosphate + Water → Glycerol 3-phosphate + 2 proton + tetradecenoate (n-C14:1)  (cytoplasm)
   Genes: HMPREF1487_RS12275

135. Lysophospholipase L2 (2-acylglycerophosphotidate, n-C16:0), EC 3.1.1.5
   2-hexadecanoyl-sn-glycerol 3-phosphate + Water → Glycerol 3-phosphate + 2 proton + Hexadecanoate (n-C16:0)  (cytoplasm)
   Genes: HMPREF1487_RS12275

136. Lysophospholipase L2 (2-acylglycerophosphotidate, n-C16:1), EC 3.1.1.5
   2-hexadec-9-enoyl-sn-glycerol 3-phosphate + Water → Glycerol 3-phosphate + 2 proton + Hexadecenoate (n-C16:1)  (cytoplasm)
   Genes: HMPREF1487_RS12275

137. Lysophospholipase L2 (2-acylglycerophosphotidate, n-C18:0), EC 3.1.1.5
   2-octadecanoyl-sn-glycerol 3-phosphate + Water → Glycerol 3-phosphate + 2 proton + octadecanoate (n-C18:0)  (cytoplasm)
   Genes: HMPREF1487_RS12275

138. Lysophospholipase L2 (2-acylglycerophosphotidate, n-C18:1), EC 3.1.1.5
   2-octadec-11-enoyl-sn-glycerol 3-phosphate + Water → Glycerol 3-phosphate + 2 proton + octadecenoate (n-C18:1)  (cytoplasm)
   Genes: HMPREF1487_RS12275

139. Lysophospholipase L2 (2-acylglycerophosphoethanolamine, n-C12:0), EC 3.1.1.5
   2-Acyl-sn-glycero-3-phosphoethanolamine (n-C12:0) + Water → laurate + sn-Glycero-3-phosphoethanolamine + proton  (cytoplasm)
   Genes: HMPREF1487_RS12275

140. Lysophospholipase L2 (2-acylglycerophosphoethanolamine, n-C14:0), EC 3.1.1.5
   2-Acyl-sn-glycero-3-phosphoethanolamine (n-C14:0) + Water → sn-Glycero-3-phosphoethanolamine + proton + tetradecanoate (n-C14:0)  (cytoplasm)
   Genes: HMPREF1487_RS12275

141. Lysophospholipase L2 (2-acylglycerophosphoethanolamine, n-C14:1), EC 3.1.1.5
   2-Acyl-sn-glycero-3-phosphoethanolamine (n-C14:1) + Water → sn-Glycero-3-phosphoethanolamine + proton + tetradecenoate (n-C14:1)  (cytoplasm)
   Genes: HMPREF1487_RS12275

142. Lysophospholipase L2 (2-acylglycerophosphoethanolamine, n-C16:0), EC 3.1.1.5
   2-Acyl-sn-glycero-3-phosphoethanolamine (n-C16:0) + Water → sn-Glycero-3-phosphoethanolamine + proton + Hexadecanoate (n-C16:0)  (cytoplasm)
   Genes: HMPREF1487_RS12275

143. Lysophospholipase L2 (2-acylglycerophosphoethanolamine, n-C16:1), EC 3.1.1.5
   2-Acyl-sn-glycero-3-phosphoethanolamine (n-C16:1) + Water → sn-Glycero-3-phosphoethanolamine + proton + Hexadecenoate (n-C16:1)  (cytoplasm)
   Genes: HMPREF1487_RS12275

144. Lysophospholipase L2 (2-acylglycerophosphoethanolamine, n-C18:0), EC 3.1.1.5
   2-Acyl-sn-glycero-3-phosphoethanolamine (n-C18:0) + Water → sn-Glycero-3-phosphoethanolamine + proton + octadecanoate (n-C18:0)  (cytoplasm)
   Genes: HMPREF1487_RS12275

145. Lysophospholipase L2 (2-acylglycerophosphoethanolamine, n-C18:1), EC 3.1.1.5
   2-Acyl-sn-glycero-3-phosphoethanolamine (n-C18:1) + Water → sn-Glycero-3-phosphoethanolamine + proton + octadecenoate (n-C18:1)  (cytoplasm)
   Genes: HMPREF1487_RS12275

146. Lysophospholipase L2 (2-acylglycerophosphoglycerol, n-C12:0), EC 3.1.1.5
   2-Acyl-sn-glycero-3-phosphoglycerol (n-C12:0) + Water → laurate + Glycerophosphoglycerol + proton  (cytoplasm)
   Genes: HMPREF1487_RS12275

147. Lysophospholipase L2 (2-acylglycerophosphoglycerol, n-C14:0), EC 3.1.1.5
   2-Acyl-sn-glycero-3-phosphoglycerol (n-C14:0) + Water → Glycerophosphoglycerol + proton + tetradecanoate (n-C14:0)  (cytoplasm)
   Genes: HMPREF1487_RS12275

148. Lysophospholipase L2 (2-acylglycerophosphoglycerol, n-C14:1), EC 3.1.1.5
   2-Acyl-sn-glycero-3-phosphoglycerol (n-C14:1) + Water → Glycerophosphoglycerol + proton + tetradecenoate (n-C14:1)  (cytoplasm)
   Genes: HMPREF1487_RS12275

149. Lysophospholipase L2 (2-acylglycerophosphoglycerol, n-C16:0), EC 3.1.1.5
   2-Acyl-sn-glycero-3-phosphoglycerol (n-C16:0) + Water → Glycerophosphoglycerol + proton + Hexadecanoate (n-C16:0)  (cytoplasm)
   Genes: HMPREF1487_RS12275

150. Lysophospholipase L2 (2-acylglycerophosphoglycerol, n-C16:1), EC 3.1.1.5
   2-Acyl-sn-glycero-3-phosphoglycerol (n-C16:1) + Water → Glycerophosphoglycerol + proton + Hexadecenoate (n-C16:1)  (cytoplasm)
   Genes: HMPREF1487_RS12275

151. Lysophospholipase L2 (2-acylglycerophosphoglycerol, n-C18:0), EC 3.1.1.5
   2-Acyl-sn-glycero-3-phosphoglycerol (n-C18:0) + Water → Glycerophosphoglycerol + proton + octadecanoate (n-C18:0)  (cytoplasm)
   Genes: HMPREF1487_RS12275

152. Lysophospholipase L2 (2-acylglycerophosphoglycerol, n-C18:1), EC 3.1.1.5
   2-Acyl-sn-glycero-3-phosphoglycerol (n-C18:1) + Water → Glycerophosphoglycerol + proton + octadecenoate (n-C18:1)  (cytoplasm)
   Genes: HMPREF1487_RS12275